One subsystem of L_lactis_NZ9000 (DriesClose/Validation-PaRMMoSaHN), a genome-scale metabolic model of an organism or community that the file does not name: 21 reactions and 5 genes.

1. pyruvate:NAD+ 2-oxidoreductase (CoA-acetylating), EC 1.8.1.4, 1.6.4.3
   Pyruvate + NAD + CoA => CO2 + NADH + Acetyl-CoA  (cytosol)
   Genes: (KDHFCO_00395 and KDHFCO_00400) or KDHFCO_00385 or KDHFCO_00390 or KDHFCO_12095
   KEGG R00209; MetaNetX MNXR102425

2. glycine synthase, EC 1.8.1.4, 1.6.4.3
   NAD + Glycine + Tetrahydrofolate => CO2 + NADH + NH3 + 5-10-Methylenetetrahydrofolate  (cytosol)
   Genes: KDHFCO_00385 or KDHFCO_12095
   KEGG R01221; MetaNetX MNXR100330

3. Dihydrolipoamide:NAD+ oxidoreductase, EC 1.8.1.4, 1.6.4.3
   NAD + Dihydrolipoamide <=> H+ + NADH + Lipoamide  (cytosol)
   Genes: KDHFCO_00385 or KDHFCO_12095
   KEGG R01698; MetaNetX MNXR100066

4. 3-methyl-2-oxobutanoate:[dihydrolipoyllysine-residue (2-methylpropanoyl)transferase] lipoyllysine 2-oxidoreductase (decarboxylating, acceptor-2-methylpropanoylating), EC 1.2.4.4, 1.2.4.3
   H+ + 3-Methyl-2-oxobutanoate + Lipoamide => CO2 + S-(2-Methylpropionyl)-dihydrolipoamide  (cytosol)
   Genes: KDHFCO_00395 and KDHFCO_00400

5. 2-methylpropanoyl-CoA:enzyme N6-(dihydrolipoyl)lysine S-(2-methylpropanoyl)transferase, EC 2.3.1.168
   Isobutyryl-CoA + Dihydrolipoamide <=> CoA + S-(2-Methylpropionyl)-dihydrolipoamide  (cytosol)
   Genes: KDHFCO_00390

6. rxn07431, EC 1.2.4.4, 1.2.4.3
   Lipoamide + 2-Methyl-1-hydroxypropyl-TPP <=> TPP + S-(2-Methylpropionyl)-dihydrolipoamide  (cytosol)
   Genes: KDHFCO_00395 and KDHFCO_00400

7. rxn07430, EC 1.2.4.4, 1.2.4.3
   H+ + TPP + 3-Methyl-2-oxobutanoate => CO2 + 2-Methyl-1-hydroxypropyl-TPP  (cytosol)
   Genes: KDHFCO_00395 and KDHFCO_00400
   KEGG R07599; MetaNetX MNXR101693

8. rxn07432, EC 1.2.4.4, 1.2.4.3
   H+ + TPP + 4MOP => CO2 + 3-Methyl-1-hydroxybutyl-TPP  (cytosol)
   Genes: KDHFCO_00395 and KDHFCO_00400
   KEGG R07601; MetaNetX MNXR101698

9. rxn07433, EC 1.2.4.4, 1.2.4.3
   Lipoamide + 3-Methyl-1-hydroxybutyl-TPP <=> TPP + S-(3-Methylbutanoyl)-dihydrolipoamide-E  (cytosol)
   Genes: KDHFCO_00395 and KDHFCO_00400

10. rxn07434, EC 1.2.4.4, 1.2.4.3
   H+ + TPP + 3MOP => CO2 + 2-Methyl-1-hydroxybutyl-TPP  (cytosol)
   Genes: KDHFCO_00395 and KDHFCO_00400
   KEGG R07603; MetaNetX MNXR101697

11. rxn07435, EC 1.2.4.4, 1.2.4.3
   Lipoamide + 2-Methyl-1-hydroxybutyl-TPP <=> TPP + S-(2-Methylbutanoyl)-dihydrolipoamide-E  (cytosol)
   Genes: KDHFCO_00395 and KDHFCO_00400

12. (S)-2-methylbutanoyl-CoA:enzyme N6-(dihydrolipoyl)lysine S-(2-methylbutanoyl)transferase, EC 2.3.1.168
   Dihydrolipoamide + 2-Methylbutyryl-CoA <=> CoA + S-(2-Methylbutanoyl)-dihydrolipoamide-E  (cytosol)
   Genes: KDHFCO_00390

13. 3-methylbutanoyl-CoA:enzyme N6-(dihydrolipoyl)lysine S-(3-methylbutanoyl)transferase, EC 2.3.1.168
   Isovaleryl-CoA + Dihydrolipoamide <=> CoA + S-(3-Methylbutanoyl)-dihydrolipoamide-E  (cytosol)
   Genes: KDHFCO_00390

14. 4-methyl-2-oxopentanoate:[dihydrolipoyllysine-residue (2-methylpropanoyl)transferase] lipoyllysine 2-oxidoreductase (decarboxylating, acceptor-2-methylpropanoylating), EC 1.2.4.4, 1.2.4.3
   H+ + 4MOP + Lipoamide => CO2 + S-(3-Methylbutanoyl)-dihydrolipoamide-E  (cytosol)
   Genes: KDHFCO_00395 and KDHFCO_00400

15. (S)-3-Methyl-2-oxopentanoate:[dihydrolipoyllysine-residue (2-methylpropanoyl)transferase] lipoyllysine 2-oxidoreductase (decarboxylating, acceptor-2-methylpropanoylating), EC 1.2.4.4, 1.2.4.3
   H+ + Lipoamide + 3MOP => CO2 + S-(2-Methylbutanoyl)-dihydrolipoamide-E  (cytosol)
   Genes: KDHFCO_00395 and KDHFCO_00400

16. 2-oxoadipate dehydrogenase complex, EC 1.8.1.4, 1.6.4.3
   H+ + NAD + CoA + 2-Oxoadipate => CO2 + NADH + Glutaryl-CoA  (cytosol)
   Genes: KDHFCO_00385 or KDHFCO_00390 or KDHFCO_12095
   KEGG R01933; MetaNetX MNXR94818

17. branched chain alpha-keto acid dehydrogenase E2 subunit (din3), EC 2.3.1.168
   Dihydrolipoamide + 2-Methylbutyryl-CoA <=> CoA + S-(2-Methylbutanoyl)-dihydrolipoamide  (cytosol)
   Genes: KDHFCO_00390

18. branched chain alpha-keto acid dehydrogenase E2 subunit (din3), EC 2.3.1.168
   Isovaleryl-CoA + Dihydrolipoamide <=> CoA + S-(3-Methylbutanoyl)-dihydrolipoamide  (cytosol)
   Genes: KDHFCO_00390

19. dihydrolipoylprotein:NAD+ oxidoreductase, EC 1.8.1.4, 1.6.4.3
   NAD + Dihydrolipolprotein <=> H+ + NADH + Lipoylprotein  (cytosol)
   Genes: KDHFCO_00385 or KDHFCO_12095
   KEGG R03815; MetaNetX MNXR100069

20. 2-Oxoglutarate dehydrogenase complex, EC 1.8.1.4, 1.6.4.3
   NAD + 2-Oxoglutarate + CoA => CO2 + NADH + Succinyl-CoA  (cytosol)
   Genes: KDHFCO_00385 or KDHFCO_00390 or KDHFCO_12095
   KEGG R08549; MetaNetX MNXR95655

21. enzyme N6-(dihydrolipoyl)lysine:NAD+ oxidoreductase, EC 1.8.1.4, 1.6.4.3
   NAD + Dihydrolipoamide-E <=> H+ + NADH + Enzyme N6-(lipoyl)lysine  (cytosol)
   Genes: KDHFCO_00385 or KDHFCO_12095

Genes: KDHFCO_00395, KDHFCO_00400, KDHFCO_00385, KDHFCO_00390, KDHFCO_12095

Subsystem: 2-oxoisovalerate decarboxylation to isobutanoyl-CoA